A KEGG organism pathway
Organism: Yersinia pseudotuberculosis EP2/+ (Prokaryotes > Bacteria > Enterobacteria > Yersinia)
The steps and any description are KEGG's general ones. This genome's genes are matched to them by orthology.

## Genes
- BZ20_1202: 16S ribosomal RNA [K01977]
- BZ20_1812: 16S ribosomal RNA [K01977]
- BZ20_1852: 16S ribosomal RNA [K01977]
- BZ20_1995: 16S ribosomal RNA [K01977]
- BZ20_2113: 16S ribosomal RNA [K01977]
- BZ20_2439: 16S ribosomal RNA [K01977]
- BZ20_3194: 16S ribosomal RNA [K01977]
- BZ20_1199: 23S ribosomal RNA [K01980]
- BZ20_1810: 23S ribosomal RNA [K01980]
- BZ20_1849: 23S ribosomal RNA [K01980]
- BZ20_1993: 23S ribosomal RNA [K01980]
- BZ20_2111: 23S ribosomal RNA [K01980]
- BZ20_2442: 23S ribosomal RNA [K01980]
- BZ20_3196: 23S ribosomal RNA [K01980]
- BZ20_1198: 5S ribosomal RNA [K01985]
- BZ20_1809: 5S ribosomal RNA [K01985]
- BZ20_1848: 5S ribosomal RNA [K01985]
- BZ20_1992: 5S ribosomal RNA [K01985]
- BZ20_2110: 5S ribosomal RNA [K01985]
- BZ20_2444: 5S ribosomal RNA [K01985]
- BZ20_2446: 5S ribosomal RNA [K01985]
- BZ20_3197: 5S ribosomal RNA [K01985]
- rpsA (BZ20_559): ribosomal protein S1 [K02945]
- rpsB (BZ20_3162): ribosomal protein S2 [K02967]
- rpsC (BZ20_2403): ribosomal protein S3 [K02982]
- rpsD (BZ20_2421): ribosomal protein S4 [K02986]
- rpsE (BZ20_2414): ribosomal protein S5 [K02988]
- rpsF (BZ20_1669): ribosomal protein S6 [K02990]
- rpsG (BZ20_2391): ribosomal protein S7 [K02992]
- rpsH (BZ20_2411): 30S ribosomal protein S8 [K02994]
- rpsI (BZ20_2610): 30S ribosomal protein S9 [K02996]
- rpsJ (BZ20_2396): ribosomal protein S10 [K02946]
- rpsK (BZ20_2420): 30S ribosomal protein S11 [K02948]
- rpsL (BZ20_2390): ribosomal protein S12 [K02950]
- rpsM (BZ20_2419): 30S ribosomal protein S13 [K02952]
- BZ20_2410: ribosomal S14p/S29e family protein [K02954]
- rpsO (BZ20_1623): ribosomal protein S15 [K02956]
- rpsP (BZ20_1218): ribosomal protein S16 [K02959]
- rpsQ (BZ20_2406): 30S ribosomal protein S17 [K02961]
- rpsR (BZ20_1668): ribosomal protein S18 [K02963]
- rpsS (BZ20_2401): ribosomal protein S19 [K02965]
- rpsT (BZ20_1478): ribosomal protein S20 [K02968]
- rpsU (BZ20_2707): ribosomal protein S21 [K02970]
- rplA (BZ20_1835): ribosomal protein L1 [K02863]
- rplB (BZ20_2400): ribosomal protein L2 [K02886]
- rplC (BZ20_2397): 50S ribosomal protein L3 [K02906]
- rplD (BZ20_2398): 50S ribosomal protein L4 [K02926]
- rplE (BZ20_2409): 50S ribosomal protein L5 [K02931]
- rplF (BZ20_2412): ribosomal protein L6 [K02933]
- rplI (BZ20_1667): ribosomal protein L9 [K02939]
- rplJ (BZ20_1834): 50S ribosomal protein L10 [K02864]
- rplK (BZ20_1836): ribosomal protein L11 [K02867]
- rplL (BZ20_1833): ribosomal protein L7/L12 [K02935]
- rplM (BZ20_2609): ribosomal protein L13 [K02871]
- rplN (BZ20_2407): ribosomal protein L14 [K02874]
- rplO (BZ20_2416): ribosomal protein L15 [K02876]
- rplP (BZ20_2404): ribosomal protein L16 [K02878]
- rplQ (BZ20_2423): ribosomal protein L17 [K02879]
- rplR (BZ20_2413): ribosomal protein L18 [K02881]
- rplS (BZ20_1215): ribosomal protein L19 [K02884]
- rplT (BZ20_3905): ribosomal protein L20 [K02887]
- rplU (BZ20_1644): ribosomal protein L21 [K02888]
- rplV (BZ20_2402): ribosomal protein L22 [K02890]
- rplW (BZ20_2399): 50S ribosomal protein L23 [K02892]
- rplX (BZ20_2408): ribosomal protein L24 [K02895]
- rplY (BZ20_682): 50S ribosomal protein L25 [K02897]
- rpmA (BZ20_1643): ribosomal protein L27 [K02899]
- rpmB (BZ20_2074): ribosomal protein L28 [K02902]
- rpmC (BZ20_2405): ribosomal protein L29 [K02904]
- rpmD (BZ20_2415): ribosomal protein L30 [K02907]
- rpmE (BZ20_1064): ribosomal protein L31 [K02909]
- rpmE (BZ20_2020): ribosomal protein L31 [K02909]
- rpmF (BZ20_3733): ribosomal protein L32 [K02911]
- rpmG (BZ20_2073): ribosomal protein L33 [K02913]
- rpmH (BZ20_2157): ribosomal protein L34 [K02914]
- rpmI (BZ20_3904): ribosomal protein L35 [K02916]
- rpmJ (BZ20_1065): ribosomal protein L36 [K02919]
- rpmJ (BZ20_2418): ribosomal protein L36 [K02919]

The pathway described above: Ribosome - Yersinia pseudotuberculosis EP2/+
KEGG pathway ypr03010
Class: Genetic Information Processing > Translation
